One subsystem of MGYG000315127.gff (ParkinsonLab/ChickenGIT_modeling), a genome-scale metabolic model of an organism or community that the file does not name: 11 reactions and 4 genes.

1. 2-phospho-D-glycerate hydro-lyase (phosphoenolpyruvate-forming), EC 4.2.1.11
   2-Phospho-D-glycerate <=> H2O + Phosphoenolpyruvate  (cytosol)
   Genes: MGYG000315127_32_1472_2686
   KEGG R00658; MetaNetX MNXR97932

2. ATP:pyruvate 2-O-phosphotransferase, EC 2.7.1.40
   H+ + ADP + Phosphoenolpyruvate => ATP + Pyruvate  (cytosol)
   Genes: MGYG000315127_16_27496_26099 or MGYG000315127_28_17349_18740
   KEGG R00200; MetaNetX MNXR103371

3. GTP:pyruvate 2-O-phosphotransferase, EC 2.7.1.40
   H+ + Phosphoenolpyruvate + GDP => Pyruvate + GTP  (cytosol)
   Genes: MGYG000315127_16_27496_26099 or MGYG000315127_28_17349_18740
   KEGG R00430; MetaNetX MNXR100460

4. CTP:pyruvate 2-O-phosphotransferase, EC 2.7.1.40
   H+ + Phosphoenolpyruvate + CDP => Pyruvate + CTP  (cytosol)
   Genes: MGYG000315127_16_27496_26099 or MGYG000315127_28_17349_18740
   KEGG R00572; MetaNetX MNXR103373

5. UTP:pyruvate 2-O-phosphotransferase, EC 2.7.1.40
   H+ + Phosphoenolpyruvate + UDP => Pyruvate + UTP  (cytosol)
   Genes: MGYG000315127_16_27496_26099 or MGYG000315127_28_17349_18740
   KEGG R00659; MetaNetX MNXR103372

6. ITP:pyruvate 2-O-phosphotransferase, EC 2.7.1.40
   H+ + Phosphoenolpyruvate + IDP => Pyruvate + ITP  (cytosol)
   Genes: MGYG000315127_16_27496_26099 or MGYG000315127_28_17349_18740
   KEGG R00724; MetaNetX MNXR103374

7. dATP:pyruvate 2-O-phosphotransferase, EC 2.7.1.40
   H+ + Phosphoenolpyruvate + dADP => Pyruvate + dATP  (cytosol)
   Genes: MGYG000315127_16_27496_26099 or MGYG000315127_28_17349_18740
   KEGG R01138; MetaNetX MNXR97145

8. dGTP:pyruvate 2-O-phosphotransferase, EC 2.7.1.40
   H+ + Phosphoenolpyruvate + dGDP => Pyruvate + dGTP  (cytosol)
   Genes: MGYG000315127_16_27496_26099 or MGYG000315127_28_17349_18740
   KEGG R01858; MetaNetX MNXR95613

9. NTP:pyruvate O2-phosphotransferase, EC 2.7.1.40
   H+ + Phosphoenolpyruvate + NDP => Pyruvate + NTP  (cytosol)
   Genes: MGYG000315127_16_27496_26099 or MGYG000315127_28_17349_18740
   KEGG R02320; MetaNetX MNXR107441

10. 2-Phospho-D-glycerate 2,3-phosphomutase, EC 5.4.2.11, 3.1.3.13
   2-Phospho-D-glycerate <=> 3-Phosphoglycerate  (cytosol)
   Genes: MGYG000315127_12_23998_24681
   KEGG R01518; MetaNetX MNXR102547

11. 3-Phospho-D-erythronate hydro-lyase, EC 4.2.1.11
   3-Phospho-D-erythronate <=> H2O + Phosphoenol-4-deoxy-3-tetrulosonate  (cytosol)
   Genes: MGYG000315127_32_1472_2686
   KEGG R04206; MetaNetX MNXR108733

Genes: MGYG000315127_16_27496_26099, MGYG000315127_28_17349_18740, MGYG000315127_32_1472_2686, MGYG000315127_12_23998_24681

Subsystem: Entner-Doudoroff pathway III (semi-phosphorylative)